AGORA2 Bacteroides sp 14 A: Propanoate metabolism
Organism: Bacteroides sp 14 A
6 reactions and 13 genes.

1. Acetoacetyl Coenzyme A:Acetate Coa-Transferase, EC 6.2.1.16
   Acetoacetate + ATP + CoA => Acetoacetyl-CoA + AMP + Diphosphate  (cytosol)
   Genes: unknown gene and (K429_RS0103090 or K429_RS0108100 or K429_RS0123975 or K429_RS0123140 or K429_RS0126600 or K429_RS0112420 or K429_RS0123315)

2. Methylmalonyl-CoA mutase, EC 5.4.99.2
   Succinyl-CoA <=> (R)-methylmalonyl-CoA(5-)  (cytosol)
   Genes: K429_RS0103305 or K429_RS0103310

3. methylmalonyl-CoA epimerase, EC 5.1.99.1
   (R)-methylmalonyl-CoA(5-) <=> (S)-methylmalonyl-CoA(5-)  (cytosol)
   Genes: K429_RS0119360

4. 2-Oxobutanoate formate lyase, EC 2.3.1.54
   2-Oxobutanoate + CoA => Formate + Propanoyl-CoA  (cytosol)
   Genes: K429_RS0120750

5. Phosphate acetyltransferase, EC 2.3.1.8
   phosphate + Propanoyl-CoA => CoA + Propanoyl phosphate  (cytosol)
   Genes: K429_RS0100530

6. Propionate kinase, EC 2.7.2.1
   ADP + Propanoyl phosphate <=> ATP + Propionate  (cytosol)
   Genes: K429_RS0100535

Genes: K429_RS0103090, K429_RS0108100, K429_RS0123975, K429_RS0123140, K429_RS0126600, K429_RS0112420, K429_RS0123315, K429_RS0119360, K429_RS0103305, K429_RS0103310, K429_RS0120750, K429_RS0100535, K429_RS0100530